One subsystem of Model Exported from COBRA Toolbox (emilpaulitz/PCM), a genome-scale metabolic model of Arabidopsis thaliana: 5 reactions and 11 genes.

reaction | equation | compartment | EC | gene rule | PMID
rxn07456 | 2 Adenosine 5-triphosphate + Ammonia + Bicarbonate -> 2 Adenosine 5-diphosphate + Orthophosphate + 2 H+, proton + Carbamoyl phosphate | chloroplast | 6.3.5.5 | LOC113284020 or LOC113299348 or LOC113315818 or LOC113358614 or lcl_NC_039365.1_prot_XP_026409261.1_682 | -
2-(Nomega-L-arginino)succinate arginine-lyase (fumarate-forming) | N-(L-Arginino)succinate <-> L-Arginine + 2 H+, proton + Fumarate | chloroplast | 4.3.2.1 | LOC113349722 | -
L-arginine amidinohydrolase | H2O, water + L-Arginine <-> L-Ornithine + Urea | chloroplast | 3.5.3.1 | ARGAH2 [At4g08870] | -
Carbamoyl-phosphate:L-ornithine carbamoyltransferase | L-Ornithine + Carbamoyl phosphate <-> Orthophosphate + L-Citrulline | chloroplast | 2.1.3.3 | - | -
L-Citrulline:L-aspartate ligase (AMP-forming) | Adenosine 5-triphosphate + Aspartate + L-Citrulline -> Diphosphate, Pyrophosphate + Adenosine 5-monophosphate + N-(L-Arginino)succinate | chloroplast | 6.3.4.5 | LOC113275050 or LOC113304656 or lcl_NC_039361.1_prot_XP_026380268.1_1134 or lcl_NC_039365.1_prot_XP_026409582.1_1098 | -

Genes: LOC113349722, LOC113275050, LOC113304656, lcl_NC_039361.1_prot_XP_026380268.1_1134, lcl_NC_039365.1_prot_XP_026409582.1_1098, LOC113284020, LOC113299348, LOC113315818, LOC113358614, lcl_NC_039365.1_prot_XP_026409261.1_682, ARGAH2

Subsystem: MetaCyc:urea cycle